blankName (saracardoso/Metabolic_Models): Glycosphingolipid biosynthesis-ganglio series
Organism: Homo sapiens
32 reactions and 24 genes.

- LacCer pool + UDP-N-acetyl-D-galactosamine → GA2 + H+ + UDP in the cytosol. MAR00815 (EC 2.4.1.92), encoded by B4GALNT1. KEGG R05938; MetaNetX MNXR108205. Closed in the default model.
- GA2 + UDP-galactose → GA1 + H+ + UDP in the cytosol. MAR00816 (EC 2.4.1.62), encoded by B3GALT4. KEGG R05956; MetaNetX MNXR109323. Closed in the default model.
- CMP-N-acetylneuraminate + GA1 → CMP + GM1b + H+ in the cytosol. MAR00817 (EC 2.4.99.4), encoded by ST3GAL1 or ST3GAL4 or ST3GAL2. KEGG R05957; MetaNetX MNXR109963. Closed in the default model.
- CMP-N-acetylneuraminate + GM1b → CMP + GD1c + H+ in the cytosol. MAR00822 (EC 2.4.99.-), encoded by ST8SIA5. KEGG R05958; MetaNetX MNXR104587. Closed in the default model.
- CMP-N-acetylneuraminate + GM1b → CMP + GD1a + H+ in the cytosol. MAR00823 (EC 2.4.99.-, 2.4.99.7), encoded by ST6GALNAC5 or ST6GALNAC4 or ST6GALNAC6 or ST6GALNAC3. KEGG R05959; MetaNetX MNXR109964. Closed in the default model.
- GD1a + H2O → GM1 + N-acetylneuraminate in the cytosol. MAR00838 (EC 3.2.1.18), encoded by NEU2 or NEU3 or NEU4 or NEU1. KEGG R06253; MetaNetX MNXR109025. Closed in the default model.
- GM1 + H2O → galactose + GM2 in the cytosol. MAR00830 (EC 3.2.1.23), encoded by LCT and GLB1L and GLB1 and TMPPE. KEGG R06010; MetaNetX MNXR109012, MNXR124157. Closed in the default model.
- GM2 + H2O → GM3 + N-acetylgalactosamine in the cytosol. MAR00828 (EC 3.2.1.52), encoded by HEXB or HEXD or HEXA. KEGG R06004; MetaNetX MNXR108983.
- GM3 + H2O → LacCer pool + N-acetylneuraminate in the cytosol. MAR00825 (EC 3.2.1.18), encoded by NEU2 or NEU3 or NEU4 or NEU1. KEGG R05999; MetaNetX MNXR108206. Closed in the default model.
- CMP-N-acetylneuraminate + LacCer pool → CMP + GM3 + H+ in the cytosol. MAR00824 (EC 2.4.99.9), encoded by ST3GAL5. KEGG R05937; MetaNetX MNXR108203. Closed in the default model.
- GM3 + UDP-N-acetyl-D-galactosamine → GM2 + H+ + UDP in the cytosol. MAR00827 (EC 2.4.1.92), encoded by B4GALNT1. KEGG R05939; MetaNetX MNXR108982.
- GM2 + UDP-galactose → GM1 + H+ + UDP in the cytosol. MAR00829 (EC 2.4.1.62), encoded by B3GALT4. KEGG R05941; MetaNetX MNXR109010. Closed in the default model.
- CMP-N-acetylneuraminate + GM1 → CMP + GD1a + H+ in the cytosol. MAR00837 (EC 2.4.99.4), encoded by ST3GAL1 or ST3GAL4 or ST3GAL2. KEGG R05942; MetaNetX MNXR109023. Closed in the default model.
- CMP-N-acetylneuraminate + GD1a → CMP + GT1a + H+ in the cytosol. MAR00839 (EC 2.4.99.-), encoded by ST8SIA5. KEGG R05943; MetaNetX MNXR109029. Closed in the default model.
- CMP-N-acetylneuraminate + GT1a → CMP + GQ1b + H+ in the cytosol. MAR00854 (EC 2.4.99.8), encoded by ST8SIA1. KEGG R05995; MetaNetX MNXR109325. Closed in the default model.
- GQ1b + H2O → GT1b + N-acetylneuraminate in the cytosol. MAR00847 (EC 3.2.1.18), encoded by NEU2 or NEU3 or NEU4 or NEU1. KEGG R05996; MetaNetX MNXR109327.
- GT1b + H2O → GD1b + N-acetylneuraminate in the cytosol. MAR00845 (EC 3.2.1.18), encoded by NEU2 or NEU3 or NEU4 or NEU1. KEGG R05998; MetaNetX MNXR109328.
- CMP-N-acetylneuraminate + GD1b → CMP + GT1b + H+ in the cytosol. MAR00844 (EC 2.4.99.4), encoded by ST3GAL1 or ST3GAL4 or ST3GAL2. KEGG R05949; MetaNetX MNXR104548. Closed in the default model.
- CMP-N-acetylneuraminate + GT1b → CMP + GQ1b + H+ in the cytosol. MAR00846 (EC 2.4.99.-), encoded by ST8SIA5. KEGG R05950; MetaNetX MNXR109326. Closed in the default model.
- CMP-N-acetylneuraminate + GT1b → CMP + GQ1balpha + H+ in the cytosol. MAR00848 (EC 2.4.99.-), encoded by ST6GALNAC6. KEGG R05951; MetaNetX MNXR104575.
- CMP-N-acetylneuraminate + GD1a → CMP + GT1b + H+ in the cytosol. MAR00853 (EC 2.4.99.8), encoded by ST8SIA1. KEGG R06000; MetaNetX MNXR109030. Closed in the default model.
- CMP-N-acetylneuraminate + GM1 → CMP + GD1b + H+ in the cytosol. MAR00852 (EC 2.4.99.8), encoded by ST8SIA1. KEGG R06005; MetaNetX MNXR109024. Closed in the default model.
- GM2 + H2O → GA2 + N-acetylneuraminate in the cytosol. MAR00850 (EC 3.2.1.18), encoded by NEU2 or NEU3 or NEU4 or NEU1. KEGG R06012; MetaNetX MNXR109013. Closed in the default model.
- GA2 + H2O → LacCer pool + N-acetylgalactosamine in the cytosol. MAR00821 (EC 3.2.1.52), encoded by HEXB or HEXD or HEXA. KEGG R06001; MetaNetX MNXR108207.
- CMP-N-acetylneuraminate + GA2 → CMP + GM2 + H+ in the cytosol. MAR00849 (EC 2.4.99.9), encoded by ST6GALNAC2 or ST3GAL5. KEGG R06007; MetaNetX MNXR109009. Closed in the default model.
- CMP-N-acetylneuraminate + GM2 → CMP + GD2 + H+ in the cytosol. MAR00851 (EC 2.4.99.8), encoded by ST8SIA1. KEGG R06009; MetaNetX MNXR109011. Closed in the default model.
- GD2 + UDP-galactose → GD1b + H+ + UDP in the cytosol. MAR00843 (EC 2.4.1.62), encoded by B3GALT4. KEGG R05948; MetaNetX MNXR96162. Closed in the default model.
- CMP-N-acetylneuraminate + GM3 → CMP + GD3 + H+ in the cytosol. MAR00841 (EC 2.4.99.8), encoded by ST8SIA1. KEGG R05940; MetaNetX MNXR108981. Closed in the default model.
- GD3 + UDP-N-acetyl-D-galactosamine → GD2 + H+ + UDP in the cytosol. MAR00842 (EC 2.4.1.92), encoded by B4GALNT1. KEGG R05946; MetaNetX MNXR99981. Closed in the default model.
- CMP-N-acetylneuraminate + GD3 → CMP + GT3 + H+ in the cytosol. MAR00855 (EC 2.4.99.8, 2.4.99.-), encoded by ST8SIA5 or ST8SIA1. KEGG R05947; MetaNetX MNXR109961.
- GA1 + H2O → GA2 + galactose in the cytosol. MAR00819 (EC 3.2.1.23), encoded by LCT and GLB1L and GLB1 and TMPPE. KEGG R05994; MetaNetX MNXR109324.
- CMP-N-acetylneuraminate + GA1 → CMP + GM1 + H+ in the cytosol. MAR00820 (EC 2.4.99.9), encoded by ST3GAL5. KEGG R06003; MetaNetX MNXR109022. Closed in the default model.

Genes: B4GALNT1, B3GALT4, ST3GAL1, ST3GAL4, ST3GAL2, LCT, GLB1L, GLB1, TMPPE, ST3GAL5, HEXB, HEXD, HEXA, ST8SIA5, ST6GALNAC5, ST6GALNAC4, ST6GALNAC6, ST6GALNAC3, NEU2, NEU3, NEU4, NEU1, ST8SIA1, ST6GALNAC2